Sulfoquinovose metabolism - Bradyrhizobium sp. CCGE-LA001
KEGG pathway brc00566
Organism: Bradyrhizobium sp. CCGE-LA001 (Prokaryotes > Bacteria > Alphaproteobacteria > Bradyrhizobium)
Derived from the reference map by orthology, which does not show that the pathway is active here.
Only part of this genome's gene assignments is listed here.

Reactions
- 6-Deoxy-6-sulfo-D-fructose => 6-Deoxy-6-sulfo-D-fructose 1-phosphate. ATP + 6-Deoxy-6-sulfo-D-fructose <=> ADP + 6-Deoxy-6-sulfo-D-fructose 1-phosphate (R10970, EC 2.7.1.184). Catalysed by sulfofructose kinase: BCCGELA001_03700.
- (2R)-3-Sulfolactate <=> 3-Sulfopyruvate. (2R)-3-Sulfolactate + NAD+ <=> 3-Sulfopyruvate + NADH + H+ (R07136, EC 1.1.1.37). Catalysed by malate dehydrogenase: BCCGELA001_01930.
